One subsystem of EMBL GEMs Enterococcus asini ATCC 700915, a genome-scale metabolic model of Enterococcus asini ATCC 700915: 88 reactions and 91 genes.
The model file names no subsystems; reactions are grouped by the subsystem or pathway that their identifiers have in BiGG, VMH, KEGG or MetaCyc, so a group may be only a fragment of its pathway.

1. 2  hydroxymethyl phenol transport inout via proton symport
   H+ [extracellular space] + 2 Hydroxymethyl phenol [extracellular space] <-> H+ [cytosol] + 2 Hydroxymethyl phenol [cytosol]

2. 3  AMP transport inout via proton symport
   3'-AMP [extracellular space] + H+ [extracellular space] <-> H+ [cytosol] + 3'-AMP [cytosol]

3. 3  CMP transport in via proton symport
   3'-cmp [extracellular space] + H+ [extracellular space] <-> H+ [cytosol] + 3'-cmp [cytosol]

4. Guanosine 3  phsophate transport inout via proton symport
   3'-GMP [extracellular space] + H+ [extracellular space] <-> H+ [cytosol] + 3'-GMP [cytosol]

5. 3  UMP transport in via proton symport
   3'-UMP [extracellular space] + H+ [extracellular space] <-> H+ [cytosol] + 3'-UMP [cytosol]

6. L arabinitol transport via passive diffusion
   L Arabinitol [extracellular space] <-> L Arabinitol [cytosol]

7. Acetoin efflux  via ABC system
   ATP [cytosol] + H2O [cytosol] + R Acetoin [cytosol] -> ADP [cytosol] + H+ [cytosol] + Phosphate [cytosol] + R Acetoin [extracellular space]

8. Agmatine/putrescine antiporter (periplasm)
   Putrescine [cytosol] + Agmatine [periplasm] <-> Agmatine [cytosol] + Putrescine [periplasm]
   Genes: I579_RS08550 [WP_010754007_1]

9. L-alanine transport via ABC system
   ATP [cytosol] + H2O [cytosol] + L-Alanine [extracellular space] -> ADP [cytosol] + L-Alanine [cytosol] + H+ [cytosol] + Phosphate [cytosol]
   Genes: I579_RS00820 [WP_010753105_1] and I579_RS00815 [WP_010753106_1] and I579_RS00810 [WP_010753107_1] and I579_RS00805 [WP_010753108_1] and I579_RS00800 [WP_010753109_1]

10. L-arabinose transport via ABC system, EC 3.6.3.17
   ATP [cytosol] + H2O [cytosol] + L-Arabinose [extracellular space] -> ADP [cytosol] + L-Arabinose [cytosol] + H+ [cytosol] + Phosphate [cytosol]
   Genes: I579_RS03665 [WP_010752714_1] and I579_RS07535 [WP_010754209_1] and I579_RS07525 [WP_010754211_1]

11. Arbutin transport via PEPPyr PTS
   Phosphoenolpyruvate [cytosol] + Arbutin [extracellular space] -> Arbutin 6-phosphate [cytosol] + Pyruvate [cytosol]
   Genes: I579_RS10545 [WP_010753392_1] and ptsP [WP_010753393_1] and I579_RS08355 [WP_010754046_1]

12. Calcium efflux  via ABC system, EC 3.6.3, 3.6.3.8
   ATP [cytosol] + Calcium [cytosol] + H2O [cytosol] -> ADP [cytosol] + H+ [cytosol] + Phosphate [cytosol] + Calcium [extracellular space]
   Genes: I579_RS02350 [WP_010752796_1]

13. Cadmium transport out via ABC system, EC 3.6.3.46
   ATP [cytosol] + Cadmium [cytosol] + H2O [cytosol] -> ADP [cytosol] + H+ [cytosol] + Phosphate [cytosol] + Cadmium [extracellular space]
   Genes: I579_RS09735 [WP_010753770_1] or I579_RS08105 [WP_010754098_1] or I579_RS03200 [WP_010754938_1]

14. Cellobiose transport via PEP:Pyr PTS
   Phosphoenolpyruvate [cytosol] + Cellobiose [extracellular space] -> Pyruvate [periplasm] + 6pgg c [cytosol]
   Genes: I579_RS09635 [WP_010753790_1] or I579_RS08140 [WP_034810442_1]

15. Choline transport via ABC system
   ATP [cytosol] + H2O [cytosol] + Choline [extracellular space] -> ADP [cytosol] + Choline [cytosol] + H+ [cytosol] + Phosphate [cytosol]
   Genes: WP_010754525.1 and I579_RS05860 [WP_010754526_1] and I579_RS05855 [WP_010754527_1] and I579_RS05850 [WP_010754528_1]

16. L-carnitine transport via ABC system
   ATP [cytosol] + H2O [cytosol] + L-Carnitine [extracellular space] -> ADP [cytosol] + L-Carnitine [cytosol] + H+ [cytosol] + Phosphate [cytosol]
   Genes: WP_010754525.1 and I579_RS05860 [WP_010754526_1] and I579_RS05855 [WP_010754527_1] and I579_RS05850 [WP_010754528_1]

17. Copper export via ATPase, EC 3.6.3.4
   ATP [cytosol] + Cu2+ [cytosol] + H2O [cytosol] -> ADP [cytosol] + H+ [cytosol] + Phosphate [cytosol] + Cu2+ [extracellular space]
   Genes: I579_RS00760 [WP_034810374_1] or WP_051091739.1

18. D-alanine transport via proton symport
   D-Alanine [extracellular space] + H+ [extracellular space] <-> D-Alanine [cytosol] + H+ [cytosol]
   Genes: I579_RS04870 [WP_010754721_1]

19. Dodecanoate transport via proton symport
   Dodecanoate (n-C12:0) [periplasm] + H+ [periplasm] -> Dodecanoate (n-C12:0) [cytosol] + H+ [cytosol]

20. Dextrin transport in via proton symport
   H+ [extracellular space] + Dextrin [extracellular space] -> H+ [cytosol] + Dextrin [cytosol]

21. Dipeptide transport via ABC system  cgly
   ATP [cytosol] + H2O [cytosol] + Cys-Gly [extracellular space] -> ADP [cytosol] + Cys-Gly [cytosol] + H+ [cytosol] + Phosphate [cytosol]
   Genes: I579_RS04855 [WP_010754724_1] and oppC [WP_010754725_1] and I579_RS04845 [WP_010754726_1] and WP_010754727.1

22. D-serine transport via proton symport
   H+ [extracellular space] + D-Serine [extracellular space] <-> H+ [cytosol] + D-Serine [cytosol]
   Genes: I579_RS04870 [WP_010754721_1]

23. Iron (II) transport via ABC system
   ATP [cytosol] + H2O [cytosol] + Fe2+ [extracellular space] -> ADP [cytosol] + Fe2+ [cytosol] + H+ [cytosol] + Phosphate [cytosol]
   Genes: feoB [WP_010753010_1] or obgE [WP_010753626_1] or (I579_RS01290 [WP_010753009_1] and feoB [WP_010753010_1])

24. D-fructose transport via PEP:Pyr PTS
   Phosphoenolpyruvate [cytosol] + D-Fructose [extracellular space] -> D-Fructose 1-phosphate [cytosol] + Pyruvate [cytosol]
   Genes: I579_RS09210 [WP_010753874_1] or (I579_RS10545 [WP_010753392_1] and ptsP [WP_010753393_1] and I579_RS09210 [WP_010753874_1])

25. Glucose 1 phosphate transport via phosphate antiport
   2 Phosphate [cytosol] + D-Glucose 1-phosphate [extracellular space] -> D-Glucose 1-phosphate [cytosol] + 2 Phosphate [extracellular space]

26. D-galacturonate transport via proton symport, reversible
   D-Galacturonate [extracellular space] + H+ [extracellular space] <-> D-Galacturonate [cytosol] + H+ [cytosol]

27. D-glucosamine transport via PEP:Pyr PTS
   Phosphoenolpyruvate [cytosol] + D-Glucosamine [extracellular space] -> D-Glucosamine 6-phosphate [cytosol] + Pyruvate [cytosol]
   Genes: I579_RS10545 [WP_010753392_1] and ptsP [WP_010753393_1] and I579_RS05945 [WP_010754510_1]

28. Gamma butyrobetaine transport in via ABC system
   ATP [cytosol] + H2O [cytosol] + Gamma-butyrobetaine [extracellular space] -> ADP [cytosol] + Gamma-butyrobetaine [cytosol] + H+ [cytosol] + Phosphate [cytosol]
   Genes: WP_010754525.1 and I579_RS05860 [WP_010754526_1] and I579_RS05855 [WP_010754527_1] and I579_RS05850 [WP_010754528_1]

29. D-gluconate transport via proton symport, reversible
   D-Gluconate [extracellular space] + H+ [extracellular space] <-> D-Gluconate [cytosol] + H+ [cytosol]
   Genes: I579_RS12025 [WP_010753676_1]

30. D-glucose transport via PEP:Pyr PTS
   Phosphoenolpyruvate [cytosol] + D-Glucose [extracellular space] -> D-Glucose 6-phosphate [cytosol] + Pyruvate [cytosol]
   Genes: (I579_RS07470 [WP_010754222_1] and I579_RS05945 [WP_010754510_1]) or (I579_RS10545 [WP_010753392_1] and ptsP [WP_010753393_1] and I579_RS05945 [WP_010754510_1]) or (I579_RS07470 [WP_010754222_1] and I579_RS05945 [WP_010754510_1] and I579_RS03985 [WP_010755051_1])

31. L-glutamine transport via ABC system, EC 3.6.3.21
   ATP [cytosol] + H2O [cytosol] + L-Glutamine [extracellular space] -> ADP [cytosol] + L-Glutamine [cytosol] + H+ [cytosol] + Phosphate [cytosol]
   Genes: I579_RS11645 [WP_010753601_1] and I579_RS11650 [WP_010753602_1] and I579_RS11655 [WP_010753603_1] and I579_RS11660 [WP_010753604_1]

32. L-glutamate transport via ABC system, EC 3.6.3.21
   ATP [cytosol] + H2O [cytosol] + L-Glutamate [extracellular space] -> ADP [cytosol] + L-Glutamate [cytosol] + H+ [cytosol] + Phosphate [cytosol]
   Genes: I579_RS05505 [WP_010754594_1] and I579_RS05500 [WP_010754595_1]

33. Na+/glutamate symport
   L-Glutamate [extracellular space] + Sodium [extracellular space] -> L-Glutamate [cytosol] + Sodium [cytosol]
   Genes: I579_RS06830 [WP_010754340_1]

34. Glycine betaine transport via ABC system
   ATP [cytosol] + H2O [cytosol] + Glycine betaine [extracellular space] -> ADP [cytosol] + Glycine betaine [cytosol] + H+ [cytosol] + Phosphate [cytosol]
   Genes: WP_010754525.1 and I579_RS05860 [WP_010754526_1] and I579_RS05855 [WP_010754527_1] and I579_RS05850 [WP_010754528_1]

35. Glycine betaine transport via proton symport, reversible
   Glycine betaine [extracellular space] + H+ [extracellular space] <-> Glycine betaine [cytosol] + H+ [cytosol]

36. Sn-Glycerol 3-phosphate transport via ABC system, EC 3.6.3.20
   ATP [cytosol] + H2O [cytosol] + Glycerol 3-phosphate [extracellular space] -> ADP [cytosol] + Glycerol 3-phosphate [cytosol] + H+ [cytosol] + Phosphate [cytosol]
   Genes: I579_RS03650 [WP_010752717_1] and I579_RS00620 [WP_010753143_1] and I579_RS00615 [WP_010753144_1]

37. Glycerol transport via uniport (facilitated diffusion)
   Glycerol [extracellular space] -> Glycerol [cytosol]
   Genes: I579_RS12190 [WP_010753709_1]

38. Hexadecanoate transport via proton symport
   H+ [periplasm] + Hexadecanoate (n-C16:0) [periplasm] -> H+ [cytosol] + Hexadecanoate (n-C16:0) [cytosol]
   Genes: I579_RS05150 [WP_010754665_1]

39. Hydroquinone transport inout via proton symport
   H+ [extracellular space] + Hydroquinone [extracellular space] <-> H+ [cytosol] + Hydroquinone [cytosol]

40. Indoleacetaldehyde transport  extracellular
   Indole 3 acetaldehyde [cytosol] <-> Indole 3 acetaldehyde [extracellular space]

41. L-isoleucine transport via ABC system
   ATP [cytosol] + H2O [cytosol] + L-Isoleucine [extracellular space] -> ADP [cytosol] + H+ [cytosol] + L-Isoleucine [cytosol] + Phosphate [cytosol]
   Genes: I579_RS00820 [WP_010753105_1] and I579_RS00815 [WP_010753106_1] and I579_RS00810 [WP_010753107_1] and I579_RS00805 [WP_010753108_1] and I579_RS00800 [WP_010753109_1]

42. L isoleucine reversible transport via proton symport
   H+ [extracellular space] + L-Isoleucine [extracellular space] <-> H+ [cytosol] + L-Isoleucine [cytosol]
   Genes: brnQ [WP_010754601_1]

43. Lactose transport via PEP:Pyr PTS
   Phosphoenolpyruvate [cytosol] + Lactose [extracellular space] -> Pyruvate [cytosol] + Lactose-6-phosphate [cytosol]

44. Lactose transport via ABC system (import)
   ATP [cytosol] + H2O [cytosol] + Lactose [extracellular space] -> ADP [cytosol] + H+ [cytosol] + Lactose [cytosol] + Phosphate [cytosol]
   Genes: I579_RS10860 [WP_010753448_1] and I579_RS10865 [WP_010753449_1] and I579_RS10870 [WP_010753450_1]

45. L-leucine transport via ABC system
   ATP [cytosol] + H2O [cytosol] + L-Leucine [extracellular space] -> ADP [cytosol] + H+ [cytosol] + L-Leucine [cytosol] + Phosphate [cytosol]
   Genes: I579_RS00820 [WP_010753105_1] and I579_RS00815 [WP_010753106_1] and I579_RS00810 [WP_010753107_1] and I579_RS00805 [WP_010753108_1] and I579_RS00800 [WP_010753109_1]

46. L leucine reversible transport via proton symport
   H+ [extracellular space] + L-Leucine [extracellular space] <-> H+ [cytosol] + L-Leucine [cytosol]
   Genes: brnQ [WP_010754601_1]

47. L-leucine transport in via sodium symport
   L-Leucine [periplasm] + Sodium [periplasm] <-> L-Leucine [cytosol] + Sodium [cytosol]

48. Namalate symporter
   L-Malate [extracellular space] + Sodium [extracellular space] -> L-Malate [cytosol] + Sodium [cytosol]
   Genes: I579_RS04160 [WP_010754865_1]

49. Maltose transport via ABC system, EC 3.6.3.19
   ATP [cytosol] + H2O [cytosol] + Maltose [extracellular space] -> ADP [cytosol] + H+ [cytosol] + Maltose [cytosol] + Phosphate [cytosol]
   Genes: (I579_RS02285 [WP_010752810_1] and I579_RS02280 [WP_010752811_1] and I579_RS02275 [WP_010752812_1]) or (I579_RS03320 [WP_010754958_1] and I579_RS03325 [WP_010754959_1] and I579_RS03330 [WP_016249772_1])

50. MALTHPabc
   ATP [cytosol] + H2O [cytosol] + Maltoheptaose [extracellular space] -> ADP [cytosol] + H+ [cytosol] + Maltoheptaose [cytosol] + Phosphate [cytosol]

51. MAN1P transport inout via proton symport
   H+ [extracellular space] + D-Mannose 1-phosphate [extracellular space] <-> H+ [cytosol] + D-Mannose 1-phosphate [cytosol]

52. MAN6P transport inout via proton symport
   H+ [extracellular space] + D-Mannose 6-phosphate [extracellular space] <-> H+ [cytosol] + D-Mannose 6-phosphate [cytosol]

53. D-mannose transport via PEP:Pyr PTS
   Phosphoenolpyruvate [cytosol] + D-Mannose [extracellular space] -> D-Mannose 6-phosphate [cytosol] + Pyruvate [cytosol]
   Genes: I579_RS02130 [WP_010752841_1] and I579_RS10545 [WP_010753392_1] and ptsP [WP_010753393_1]

54. L-methionine transport via ABC system
   ATP [cytosol] + H2O [cytosol] + L-Methionine [extracellular space] -> ADP [cytosol] + H+ [cytosol] + L-Methionine [cytosol] + Phosphate [cytosol]
   Genes: (I579_RS02060 [WP_010752854_1] and I579_RS02055 [WP_010752855_1] and I579_RS02050 [WP_010752856_1]) or (I579_RS06600 [WP_010754386_1] and I579_RS06595 [WP_010754387_1] and I579_RS06590 [WP_010754388_1])

55. L methionine S oxide transport via ABC system
   ATP [cytosol] + H2O [cytosol] + L Methionine S oxide [extracellular space] -> ADP [cytosol] + H+ [cytosol] + Phosphate [cytosol] + L Methionine S oxide [cytosol]
   Genes: I579_RS02060 [WP_010752854_1] and I579_RS02055 [WP_010752855_1] and I579_RS02050 [WP_010752856_1]

56. L methionine R oxide transport via ABC system
   ATP [cytosol] + H2O [cytosol] + L methionine R oxide [extracellular space] -> ADP [cytosol] + H+ [cytosol] + Phosphate [cytosol] + L methionine R oxide [cytosol]
   Genes: I579_RS02060 [WP_010752854_1] and I579_RS02055 [WP_010752855_1] and I579_RS02050 [WP_010752856_1]

57. Magnesium transport via ABC system, EC 3.6.3.2
   ATP [cytosol] + H2O [cytosol] + Magnesium [extracellular space] -> ADP [cytosol] + H+ [cytosol] + Magnesium [cytosol] + Phosphate [cytosol]
   Genes: I579_RS06015 [WP_010754497_1]

58. Magnesium transport in/out via permease (no H+)
   Magnesium [extracellular space] -> Magnesium [cytosol]
   Genes: mgtE [WP_010752970_1]

59. Manganese transport in via proton symport
   H+ [extracellular space] + Mn2+ [extracellular space] -> H+ [cytosol] + Mn2+ [cytosol]
   Genes: I579_RS01625 [WP_010752942_1]

60. Nitrite transport in via proton symport, reversible
   H+ [extracellular space] + Nitrite [extracellular space] <-> H+ [cytosol] + Nitrite [cytosol]
   Genes: I579_RS05075 [WP_010754680_1]

61. O-antigen unit (O5) translocase
   H+ [periplasm] + Undecaprenyl diphosphate galactose-rhamnose-mannose-abequose-acetyl [cytosol] -> H+ [cytosol] + Undecaprenyl diphosphate galactose-rhamnose-mannose-abequose-acetyl [periplasm]

62. O-antigen unit (O5) translocase
   Undecaprenyl diphosphate galactose-rhamnose-mannose-abequose-acetyl [periplasm] -> Undecaprenyl diphosphate galactose-rhamnose-mannose-abequose-acetyl [extracellular space]

63. Octadecanoate transport via proton symport
   H+ [periplasm] + Octadecanoate (n-C18:0) [periplasm] -> H+ [cytosol] + Octadecanoate (n-C18:0) [cytosol]

64. Octadecenoate transport via proton symport
   H+ [periplasm] + Octadecenoate (n-C18:1) [periplasm] -> H+ [cytosol] + Octadecenoate (n-C18:1) [cytosol]

65. Pdima translocase
   Phthiocerol dimycocerosate A (Mtb) [cytosol] -> Phthiocerol dimycocerosate A (Mtb) [extracellular space]

66. Phosphate transport via ABC system, EC 3.6.3.27
   ATP [cytosol] + H2O [cytosol] + Phosphate [extracellular space] -> ADP [cytosol] + H+ [cytosol] + 2 Phosphate [cytosol]
   Genes: pstB [WP_010754077_1] or (I579_RS00705 [WP_010753125_1] and pstB [WP_010754077_1] and pstA [WP_010754079_1] and pstC [WP_051091764_1])

67. Phosphate transport in/out via three Na+ symporter
   3 Sodium [extracellular space] + Phosphate [extracellular space] -> 3 Sodium [cytosol] + Phosphate [cytosol]
   Genes: I579_RS11730 [WP_010753617_1]

68. L-proline transport via ABC system
   ATP [cytosol] + H2O [cytosol] + L-Proline [extracellular space] -> ADP [cytosol] + H+ [cytosol] + Phosphate [cytosol] + L-Proline [cytosol]
   Genes: WP_010754525.1 and I579_RS05860 [WP_010754526_1] and I579_RS05855 [WP_010754527_1] and I579_RS05850 [WP_010754528_1]

69. Raffinose transport in via proton symport
   H+ [extracellular space] + Raffinose [extracellular space] -> H+ [cytosol] + Raffinose [cytosol]

70. Riboflavin transport in via proton symport
   H+ [extracellular space] + Riboflavin [extracellular space] -> H+ [cytosol] + Riboflavin [cytosol]
   Genes: I579_RS10055 [WP_010753295_1]

71. Salicin transport via PEP:Pyr PTS
   Phosphoenolpyruvate [cytosol] + Salicin [extracellular space] -> Pyruvate [cytosol] + Salicin 6-phosphate [cytosol]
   Genes: I579_RS10545 [WP_010753392_1] and ptsP [WP_010753393_1] and I579_RS08355 [WP_010754046_1]

72. L serine reversible transport via proton symport
   H+ [extracellular space] + L-Serine [extracellular space] <-> H+ [cytosol] + L-Serine [cytosol]
   Genes: I579_RS04870 [WP_010754721_1]

73. Sulfate transport in via proton symport
   H+ [extracellular space] + Sulfate [extracellular space] -> H+ [cytosol] + Sulfate [cytosol]
   Genes: I579_RS01400 [WP_010752987_1]

74. Spermidine transport via ABC system, EC 3.6.3.31
   ATP [cytosol] + H2O [cytosol] + Spermidine [extracellular space] -> ADP [cytosol] + H+ [cytosol] + Phosphate [cytosol] + Spermidine [cytosol]
   Genes: I579_RS01050 [WP_010753058_1] and I579_RS01045 [WP_010753059_1] and I579_RS01040 [WP_010753060_1] and I579_RS01035 [WP_010753061_1]

75. Sulfur diffusion
   Sulfur [extracellular space] <-> Sulfur [cytosol]
   Genes: none (spontaneous)

76. L tryptophan reversible transport via proton symport
   H+ [extracellular space] + L-Tryptophan [extracellular space] <-> H+ [cytosol] + L-Tryptophan [cytosol]

77. Tetradecanoate transport via proton symport
   H+ [periplasm] + Tetradecanoate (n-C14:0) [periplasm] -> H+ [cytosol] + Tetradecanoate (n-C14:0) [cytosol]

78. Uracil transport in via proton symport
   H+ [extracellular space] + Uracil [extracellular space] -> H+ [cytosol] + Uracil [cytosol]
   Genes: I579_RS12400 [WP_010753752_1]

79. Urate permease
   H+ [extracellular space] + Urate [extracellular space] <-> H+ [cytosol] + Urate [cytosol]
   Genes: I579_RS11405 [WP_010753556_1]

80. L-valine transport via ABC system
   ATP [cytosol] + H2O [cytosol] + L-Valine [extracellular space] -> ADP [cytosol] + H+ [cytosol] + Phosphate [cytosol] + L-Valine [cytosol]
   Genes: I579_RS00820 [WP_010753105_1] and I579_RS00815 [WP_010753106_1] and I579_RS00810 [WP_010753107_1] and I579_RS00805 [WP_010753108_1] and I579_RS00800 [WP_010753109_1]

81. L valine reversible transport via proton symport
   H+ [extracellular space] + L-Valine [extracellular space] <-> H+ [cytosol] + L-Valine [cytosol]
   Genes: brnQ [WP_010754601_1]

82. Xanthine transport in via proton symport
   H+ [extracellular space] + Xanthine [extracellular space] -> H+ [cytosol] + Xanthine [cytosol]
   Genes: I579_RS11405 [WP_010753556_1]

83. Oligo-xylan ABC transport
   ATP [cytosol] + H2O [cytosol] + Xylan (4 backbone units, 1 glcur side chain) [extracellular space] -> ADP [cytosol] + H+ [cytosol] + Phosphate [cytosol] + Xylan (4 backbone units, 1 glcur side chain) [cytosol]

84. Zinc transport via ABC system, EC 3.6.3.5
   ATP [cytosol] + H2O [cytosol] + Zinc [extracellular space] -> ADP [cytosol] + H+ [cytosol] + Phosphate [cytosol] + Zinc [cytosol]
   Genes: I579_RS04240 [WP_010754847_1] and I579_RS04235 [WP_010754848_1] and I579_RS04230 [WP_010754849_1]

85. Cobalt transport via ABC system
   ATP [cytosol] + H2O [cytosol] + Co2+ [extracellular space] -> ADP [cytosol] + Co2+ [cytosol] + H+ [cytosol] + Phosphate [cytosol]
   Genes: I579_RS04790 [WP_010754737_1] and I579_RS04785 [WP_010754738_1] and I579_RS04780 [WP_010754739_1]

86. Cobalt (Co+2) transport via diffusion (extracellular to cytoplasm)
   Co2+ [cytosol] <-> Co2+ [extracellular space]

87. Formate transport in via proton symport
   Formate [extracellular space] + H+ [extracellular space] -> Formate [cytosol] + H+ [cytosol]
   Genes: I579_RS05260 [WP_010754641_1] or I579_RS05075 [WP_010754680_1]

88. Formate transport out via proton antiport
   Formate [cytosol] + H+ [extracellular space] -> H+ [cytosol] + Formate [extracellular space]
   Genes: I579_RS05075 [WP_010754680_1]

Subsystem: Transport